De Novo Triacylglycerol Biosynthesis TG(22:0/a-25:0/i-20:0) (SMP0106277, PW107318)

Organism: Rattus norvegicus
Category: Metabolic

Summary:
A triglyceride (TG, triacylglycerol, TAG, or triacylglyceride) is an ester derived from glycerol and three fatty acids. Triglycerides are the main constituents of body fat in humans and other animals, as well as vegetable fat. They are also present in the blood to enable the bidirectional transference of adipose fat and blood glucose from the liver, and are a major component of human skin oils (Wikipedia). De novo biosynthesis of triglycerides is also known as the phosphatidic acid pathway, and it is mainly associated with the liver and adipose tissue. All membrane-localized enzymes are coloured dark green in the image. First, dihydroxyacetone phosphate (or glycerone phosphate) from glycolysis is used by the cytosolic enzyme glycerol-3-phosphate dehydrogenase [NAD(+)] to synthesize sn-glycerol 3-phosphate. Second, the mitochondrial outer membrane enzyme glycerol-3-phosphate acyltransferase esterifies an acyl-group to the sn-1 position of sn-glycerol 3-phosphate to form 1-acyl-sn-glycerol 3-phosphate (lysophosphatidic acid or LPA). The next three steps are localized to the endoplasmic reticulum membrane. The enzyme 1-acyl-sn-glycerol-3-phosphate acyltransferase converts LPA into phosphatidic acid (1,2-diacyl-sn-glycerol 3-phosphate) by esterifying an acyl-group to the sn-2 position of the glycerol backbone. Next, magnesium-dependent phosphatidate phosphatase catalyzes the conversion of phosphatidic acid into diacylglycerol. Last, the enzyme diacylglycerol O-acyltransferase synthesizes triacylglycerol from diacylglycerol and a fatty acyl-CoA.

Reactions:
1. NADH + Dihydroxyacetone phosphate + Hydrogen Ion => NAD + Glycerol 3-phosphate; enzyme: Glycerol-3-phosphate dehydrogenase [NAD(+)], cytoplasmic (Gpd1l)
2. Docosanoyl-CoA + Glycerol 3-phosphate => Coenzyme A + LPA(22:0/0:0); enzyme: Glycerol-3-phosphate acyltransferase 2, mitochondrial (Gpat2)
3. Transport: LPA(22:0/0:0) [Mitochondrial Outer Membrane] => LPA(22:0/0:0) [Endoplasmic Reticulum Membrane]
4. Anteisopentacosanoyl-CoA + LPA(22:0/0:0) => Coenzyme A + PA(22:0/a-25:0); enzyme: 1-acylglycerol-3-phosphate O-acyltransferase 1
5. Water + PA(22:0/a-25:0) => DG(22:0/a-25:0/0:0) + Phosphate; enzyme: Lipin 2
6. DG(22:0/a-25:0/0:0) + Isoeicosanoyl-CoA => Coenzyme A + TG(22:0/a-25:0/i-20:0); enzyme: Diacylglycerol O-acyltransferase (Dgat1)

Linked pathways:
Glycolysis via Dihydroxyacetone phosphate

Proteins:
Glycerol-3-phosphate dehydrogenase [NAD(+)] (Gpd1l, D3ZAP9); Glycerol-3-phosphate acyltransferase 2, mitochondrial (Gpat2, D3ZI76); 1-acylglycerol-3-phosphate O-acyltransferase 1; Lipin 2; Diacylglycerol O-acyltransferase 1 (Dgat1, Q9ERM3)

Metabolites:
Anteisopentacosanoyl-CoA; Coenzyme A; DG(22:0/a-25:0/0:0); Dihydroxyacetone phosphate; Docosanoyl-CoA; Glycerol 3-phosphate; Hydrogen Ion; Isoeicosanoyl-CoA; LPA(22:0/0:0); NAD; NADH; PA(22:0/a-25:0); Phosphate; TG(22:0/a-25:0/i-20:0); Water